Threonine and Homoserine Biosynthesis in Staphylococcus aureus subsp. aureus USA300
Subsystem of Staphylococcus_aureus_subsp._aureus_USA300_SEED_model (yw595/SEED), a genome-scale metabolic model of Staphylococcus aureus subsp. aureus USA300. It holds 4 reactions and 5 genes.

1. L-Homoserine:NAD+ oxidoreductase, EC 1.1.1.3
   NAD + L-Homoserine <-> NADH + H+ + L-Aspartate4-semialdehyde  (cytosol)
   Genes: peg.987

2. O-Phospho-L-homoserine phospho-lyase (adding water), EC 4.2.99.2
   H2O + O-Phospho-L-homoserine -> Phosphate + H+ + L-Threonine  (cytosol)
   Genes: peg.988

3. ATP:L-aspartate 4-phosphotransferase, EC 2.7.2.4
   ATP + L-Aspartate + H+ <-> ADP + 4-Phospho-L-aspartate  (cytosol)
   Genes: (peg.986) or (peg.1350)

4. L-Aspartate-4-semialdehyde:NADP+ oxidoreductase (phosphorylating), EC 1.2.1.11
   NADPH + 4-Phospho-L-aspartate -> NADP + Phosphate + L-Aspartate4-semialdehyde  (cytosol)
   Genes: peg.1351

Genes: peg.987, peg.988, peg.986, peg.1350, peg.1351